filtered-Reactions.tbl (DriesClose/Validation-PaRMMoSaHN): fatty acid elongation -- saturated
Organism: an organism or community that the file does not name
18 reactions and 4 genes.

reaction | equation | compartment | EC | gene rule | PMID
rxn05343_c0: Octanoyl-[acyl-carrier protein]:malonyl-[acyl-carrier-protein] C-acyltransferase (decarboxylating) | H+ + Octanoyl-ACP + Malonyl-acyl-carrierprotein- => CO2 + 3-oxodecanoyl-acp + ACP | cytosol | 2.3.1.179, 2.3.1.41 | OCPOBL_03320 or OCPOBL_03330 or OCPOBL_08960 or OCPOBL_12785 | -
rxn05344_c0: Tetradecanoyl-[acyl-carrier protein]:malonyl-[acyl-carrier-protein] C-acyltransferase (decarboxylating) | H+ + Myristoyl-ACP + Malonyl-acyl-carrierprotein- => CO2 + 3-oxohexadecanoyl-acp + ACP | cytosol | 2.3.1.179, 2.3.1.41 | OCPOBL_03320 or OCPOBL_03330 or OCPOBL_08960 or OCPOBL_12785 | -
rxn05345_c0: dodecanoyl-[acyl-carrier-protein]:malonyl-[acyl-carrier-protein] C-acyltransferase (decarboxylating) | H+ + Dodecanoyl-ACP + Malonyl-acyl-carrierprotein- => CO2 + 3-oxotetradecanoyl-acp + ACP | cytosol | 2.3.1.179, 2.3.1.41 | OCPOBL_03320 or OCPOBL_03330 or OCPOBL_08960 or OCPOBL_12785 | -
rxn05346_c0: butyryl-[acyl-carrier protein]:malonyl-[acyl-carrier-protein] C-acyltransferase (decarboxylating) | H+ + Butyryl-ACP + Malonyl-acyl-carrierprotein- => CO2 + 3-Oxohexanoyl-[acp] + ACP | cytosol | 2.3.1.179, 2.3.1.41 | OCPOBL_03320 or OCPOBL_03330 or OCPOBL_08960 or OCPOBL_12785 | -
rxn05348_c0: Decanoyl-[acyl-carrier protein]:malonyl-[acyl-carrier-protein] C-acyltransferase (decarboxylating) | H+ + Decanoyl-ACP + Malonyl-acyl-carrierprotein- => CO2 + 3-oxododecanoyl-acp + ACP | cytosol | 2.3.1.179, 2.3.1.41 | OCPOBL_03320 or OCPOBL_03330 or OCPOBL_08960 or OCPOBL_12785 | -
rxn05350_c0: hexanoyl-[acyl-carrier protein]:malonyl-[acyl-carrier-protein] C-acyltransferase (decarboxylating) | H+ + Hexanoyl-ACP + Malonyl-acyl-carrierprotein- => CO2 + 3-oxooctanoyl-acp + ACP | cytosol | 2.3.1.179, 2.3.1.41 | OCPOBL_03320 or OCPOBL_03330 or OCPOBL_08960 or OCPOBL_12785 | -
rxn07997_c0: 3-oxoacyl-[acyl-carrier-protein] synthase (n-C12:1) | H+ + Malonyl-acyl-carrierprotein- + cis-dec-3-enoyl-[acyl-carrier protein] => CO2 + ACP + 3-oxo-cis-dodec-5-enoyl-[acyl-carrier protein] | cytosol | 2.3.1.179, 2.3.1.41 | OCPOBL_03330 | -
rxn07998_c0: 3-oxoacyl-[acyl-carrier-protein] synthase (n-C14:1) | H+ + Malonyl-acyl-carrierprotein- + cis-dodec-5-enoyl-[acyl-carrier protein] => CO2 + ACP + 3-oxo-cis-myristol-7-eoyl-[acyl-carrier protein] | cytosol | 2.3.1.179, 2.3.1.41 | OCPOBL_03330 | -
rxn08000_c0: 3-oxoacyl-[acyl-carrier-protein] synthase (n-C16:1) | H+ + Malonyl-acyl-carrierprotein- + Tetradecenoyl-ACP => CO2 + ACP + 3-oxo-cis-palm-9-eoyl-[acyl-carrier protein] | cytosol | 2.3.1.179, 2.3.1.41 | OCPOBL_03330 | -
rxn08001_c0: 3-oxoacyl-[acyl-carrier-protein] synthase (n-C18:0) | H+ + Malonyl-acyl-carrierprotein- + Palmitoyl-ACP => CO2 + ACP + 3-Oxooctadecanoyl-[acyl-carrier protein] | cytosol | 2.3.1.179, 2.3.1.41 | OCPOBL_03330 | -
rxn08002_c0: 3-oxoacyl-[acyl-carrier-protein] synthase (n-C18:1) | H+ + Malonyl-acyl-carrierprotein- + Hexadecenoyl-ACP => CO2 + ACP + 3-oxo-cis-vacc-11-enoyl-[acyl-carrier protein] | cytosol | 2.3.1.179, 2.3.1.41 | OCPOBL_03330 | -
rxn13667_c0: b-ketoacyl synthetase (Iso-C14:0) | 12 H+ + 8 NADPH + 4 Malonyl-acyl-carrierprotein- + Iso-C6:0 ACP => 4 CO2 + 4 H2O + 8 NADP + 4 ACP + Iso-C14:0 ACP | cytosol | 2.3.1.179, 2.3.1.41 | OCPOBL_03330 | -
rxn13668_c0: b-ketoacyl synthetase (Iso-C15:0) | 12 H+ + 8 NADPH + 4 Malonyl-acyl-carrierprotein- + Iso-C7:0 ACP => 4 CO2 + 4 H2O + 8 NADP + 4 ACP + iso-C15:0 ACP | cytosol | 2.3.1.179, 2.3.1.41 | OCPOBL_03330 | -
rxn13669_c0: b-ketoacyl synthetase (C15:0) | 15 H+ + 10 NADPH + 5 Malonyl-acyl-carrierprotein- + Fatty Acid (n-C5:0 ACP) => 5 CO2 + 5 H2O + 10 NADP + 5 ACP + pentadecanoyl-ACP (n-C15:0ACP) | cytosol | 2.3.1.179, 2.3.1.41 | OCPOBL_03330 | -
rxn13671_c0: b-ketoacyl synthetase (Iso-C16:0) | 15 H+ + 10 NADPH + 5 Malonyl-acyl-carrierprotein- + Iso-C6:0 ACP => 5 CO2 + 5 H2O + 10 NADP + 5 ACP + Iso-C16:0 ACP | cytosol | 2.3.1.179, 2.3.1.41 | OCPOBL_03330 | -
rxn13673_c0: b-ketoacyl synthetase (C17:0) | 18 H+ + 12 NADPH + 6 Malonyl-acyl-carrierprotein- + Fatty Acid (n-C5:0 ACP) => 6 CO2 + 6 H2O + 12 NADP + 6 ACP + heptadecanoyl-ACP (n-C17:0ACP) | cytosol | 2.3.1.179, 2.3.1.41 | OCPOBL_03330 | -
rxn27984_c0: MALONYL-ACPDECARBOX-RXN | H+ + Malonyl-acyl-carrierprotein- => CO2 + Acetyl-ACP | cytosol | 2.3.1.179, 2.3.1.41 | OCPOBL_03330 | -
rxn05347_c0: Acyl-[acyl-carrier-protein]:malonyl-[acyl-carrier-protein] C-acyltransferase (decarboxylating) | H+ + Malonyl-acyl-carrierprotein- + Acetyl-ACP => CO2 + Acetoacetyl-ACP + ACP | cytosol | 2.3.1.179, 2.3.1.41 | OCPOBL_03320 or OCPOBL_03330 or OCPOBL_08960 or OCPOBL_12785 | -